beta-Lactam resistance - Flavobacterium sp. CLA17
KEGG pathway flav01501
Organism: Flavobacterium sp. CLA17 (Prokaryotes > Bacteria > Bacteroidota > Flavobacterium)
Genes are placed on KEGG's reference pathway by orthology. The organism may not use every step.
Only part of this genome's gene assignments is listed here.
Class: Human Diseases > Drug resistance: antimicrobial

The beta-lactam antibiotics are the most widely used group of antibiotics, which exert their effect by interfering with the structural crosslinking of peptidoglycans in bacterial cell walls. Over the past decades, a rapid increase in the number of beta-lactam-resistant clinical isolates is observed. Bacterial resistance to beta-lactam antibiotics can be achieved by any of the following strategies: producing inactivating enzymes called beta-lactamases, altering the beta-lactam targets of penicillin-binding proteins (PBPs), reducing transport of beta-lactams into the periplasmic space via changes in porins, and using the mechanisms for exclusion of beta-lactams by way of efflux pumps. Resistance may result from intrinsic properties of organisms, through gene mutations, and through plasmid- and transposon-specified genes.

## Interactions and regulation (reference wiring, genes placed by orthology)
- bla inhibits beta-Lactam antibiotics.
- beta-Lactam antibiotics inhibits mrdA.
- bla-B1-FLAV inhibits beta-Lactam antibiotics.

## Genes
- mrdA (HAV12_021680): penicillin-binding protein 2 [K05515; EC 3.4.16.4]
- bla (HAV12_001415): beta-lactamase class A [K17836; EC 3.5.2.6]
- bla-B1-FLAV (HAV12_015570): metallo-beta-lactamase class B [K17837; EC 3.5.2.6]

## Modules complete in this genome
- beta-Lactam resistance, Bla system (M00627)
